bin5.mdl (vicru93/Community-scale-metabolic-modelling-in-AD): Oxidative Phosphorylation
Organism: an organism or community that the file does not name
3 reactions and 1 gene.
The model file names no subsystems; reactions are grouped by the subsystem or pathway that their identifiers have in BiGG, VMH, KEGG or MetaCyc, so a group may be only a fragment of its pathway.

- NADH + H+ + Menaquinone 8 => NAD + Menaquinol 8 in the cytosol. NADH dehydrogenase (menaquinone-8 & 0 protons) (EC 1.6.5.3), encoded by bin5.fa_assembly.RAST.CDS.1050. MetaNetX MNXR101863.
- NADH + H+ + 2-Demethylmenaquinone 8 => NAD + 2-Demethylmenaquinol 8 in the cytosol. quinone reductase (EC 1.6.5.2, 1.6.5.3), encoded by bin5.fa_assembly.RAST.CDS.1050. MetaNetX MNXR101876.
- NAD [cytosol] + 2.8 H+ [extracellular space] + 2-Demethylmenaquinol 8 [cytosol] => NADH [cytosol] + 3.8 H+ [cytosol] + 2-Demethylmenaquinone 8 [cytosol]. NADH dehydrogenase (demethylmenaquinone-8 & 2.8 protons) (EC 1.6.5.3), no gene assigned. MetaNetX MNXR101875.